Reactions with no subsystem in Streptococcus agalactiae FSL S3 137
Subsystem of AGORA2 Streptococcus agalactiae FSL S3 137, a genome-scale metabolic model of Streptococcus agalactiae FSL S3 137, version 2.01. It holds 13 reactions and 18 genes.

reaction | equation | compartment | EC | gene rule | PMID
ATP synthase (four protons for one ATP) | ADP [cytosol] + 4 H+ [extracellular space] + phosphate [cytosol] → ATP [cytosol] + H2O [cytosol] + 3 H+ [cytosol] | several | 3.6.3.14 | SAG0043_RS116430 and (SAG0043_RS116420 or WP_000068054.1) and SAG0043_RS116440 and SAG0043_RS116435 and unknown genes and SAG0043_RS116425 and unknown gene | -
cytochrome oxidase bd (ubiquinol-8: 2 protons) | 2 H+ [cytosol] + 0.5 O2 [cytosol] + Ubiquinol-8 [cytosol] → H2O [cytosol] + 2 H+ [extracellular space] + Ubiquinone-8 [cytosol] | several | 1.10.3.14 | 1154801.3.1423.peg or 1154801.3.1424.peg | -
flavin reductase (NAD) | H+ + NADH + Riboflavin → NAD+ + Reduced riboflavin | cytosol | 1.5.1.36, 1.5.1.41 | SAG0043_RS112535 | -
ferredoxin oxidoreductase | Reduced ferredoxin + NADP+ ⇌ Oxidized ferredoxin + H+ + NADPH | cytosol | 1.18.1.2 | WP_001044158.1 | -
hydrogenase (ubiquinone-8: 2 protons) | Hydrogen [cytosol] + 2 H+ [cytosol] + Ubiquinone-8 [cytosol] → 2 H+ [extracellular space] + Ubiquinol-8 [cytosol] | several | 1.12.99.6 | unknown genes and (SAG0043_RS113995 or WP_000151500.1) | -
NADH dehydrogenase (ubiquinone-8 ) | H+ + NADH + Ubiquinone-8 → NAD+ + Ubiquinol-8 | cytosol | 1.6.5.3 | WP_000659009.1 or SAG0043_RS117030 or QOR44_RS02615 or SAG0043_RS114000 | -
NADH dehydrogenase (ubiquinone-8 & 3.5 protons) | 4.5 H+ [cytosol] + NADH [cytosol] + Ubiquinone-8 [cytosol] → 3.5 H+ [extracellular space] + NAD+ [cytosol] + Ubiquinol-8 [cytosol] | several | 1.6.5.3 | WP_000137253.1 or nox | -
NADH dehydrogenase (demethylmenaquinone-8 & 2.8 protons) | 2-Demethylmenaquinone 8 [cytosol] + 3.8 H+ [cytosol] + NADH [cytosol] → 2-Demethylmenaquinol 8 [cytosol] + 2.8 H+ [extracellular space] + NAD+ [cytosol] | several | 1.6.5.3 | WP_000137253.1 or nox | -
NADH dehydrogenase (demethylmenaquinone-8 & 0 protons) | 2-Demethylmenaquinone 8 + H+ + NADH → 2-Demethylmenaquinol 8 + NAD+ | cytosol | 1.6.5.3 | QOR44_RS02615 or SAG0043_RS114000 or WP_000659009.1 or SAG0043_RS117030 | -
cytochrome oxidase bd (menaquinol-8: 2 protons) | 2 H+ [cytosol] + Menaquinol 8 [cytosol] + 0.5 O2 [cytosol] → H2O [cytosol] + 2 H+ [extracellular space] + Menaquinone 8 [cytosol] | several | 1.10.3.12 | 1154801.3.1423.peg or 1154801.3.1424.peg | -
NADH dehydrogenase (menaquinone-8 & 0 protons) | H+ + Menaquinone 8 + NADH → Menaquinol 8 + NAD+ | cytosol | 1.6.5.3 | QOR44_RS02615 or SAG0043_RS114000 or WP_000659009.1 or SAG0043_RS117030 | -
NADH dehydrogenase (menaquinone-8 & 2 protons) | 3 H+ [cytosol] + Menaquinone 8 [cytosol] + NADH [cytosol] → 2 H+ [extracellular space] + Menaquinol 8 [cytosol] + NAD+ [cytosol] | several | 1.6.5.3 | WP_000137253.1 or nox | -
bio1 | 0.0079397 10-Formyltetrahydrofolate + 0.0079397 2-Demethylmenaquinone 8 + 0.0079397 5-Methyltetrahydrofolate + 0.0079397 acyl carrier protein + 0.0018061 Peptidoglycan polymer (n subunits) + 0.0079397 Adenosylcobalamin + 0.0018061 Anteisoheptadecanoyllipoteichoic acid (n=24), linked, unsubstituted + 0.0018061 Anteisoheptadecanoyllipoteichoic acid (n=24), linked, N-acetyl-D-glucosamine + 0.0018061 Anteisoheptadecanoyllipoteichoic acid (n=24), linked, D-alanine substituted + 0.0018061 Anteisoheptadecanoyllipoteichoic acid (n=24), linked, glucose substituted + 0.26756 L-alanine + 0.0079397 S-Adenosyl-L-methionine + 0.1934 L-arginine + 0.14833 L-asparagine + 0.14833 L-aspartate + 41.2914 ATP + 0.0079397 calcium(2+) + 0.0079397 Chloride + 0.0085871 cardiolipin (tetraoctadecanoyl, n-C18:0) + 0.0085871 cardiolipin (14-methyl-hexadecanoyl, anteiso-C17) + 0.0085871 cardiolipin (15-methyl-hexadecanoyl, iso-C17) + 0.0079397 CoA + 0.0079397 Co2+ + 0.026124 CTP + 0.0079397 Cu2+ + 0.056954 L-cysteine + 0.017417 dATP + 0.0094609 dCTP + 0.0094609 dGTP + DNA replication + 0.017417 dTTP + 0.0079397 FAD + 0.0079397 Fe2+ + 0.0079397 Fe3+ + 0.261 L-glutamine + 0.261 L-glutamate + 0.40933 Glycine + 0.0018061 glycerol teichoic acid (n=45), linked, unsubstituted + 0.0018061 glycerol teichoic acid (n=45), linked, D-ala substituted + 0.0018061 glycerol teichoic acid (n=45), linked, glucose substituted + 0.0079397 Reduced glutathione + 0.042403 GTP + 41.257 H+ + 0.081948 L-histidine + 0.0018061 Isoheptadecanoyllipoteichoic acid (n=24), linked, unsubstituted + 0.0018061 Isoheptadecanoyllipoteichoic acid (n=24), linked, N-acetyl-D-glucosamine + 0.0018061 Isoheptadecanoyllipoteichoic acid (n=24), linked, D-alanine substituted + 0.0018061 Isoheptadecanoyllipoteichoic acid (n=24), linked, glucose substituted + 0.27043 L-isoleucine + 0.0079397 potassium + 0.34746 L-leucine + 0.3237 L-lysine + 0.1135 L-methionine + 0.0079397 magnesium + 0.0079397 Mn2+ + 0.0079397 Menaquinone 8 + 0.0079397 NAD+ + 0.0079397 NADP+ + 0.0085871 phosphatidylethanolamine (dioctadecanoyl, n-C18:0) + 0.0085871 Phosphatidylethanolamine (14-methyl-hexadecanoyl, anteiso-C17) + 0.0085871 Phosphatidylethanolamine (15-methyl-hexadecanoyl, iso-C17) + 0.0085871 Phosphatidylglycerol (dioctadecanoyl, n-C18:0) + 0.0085871 Phosphatidylglycerol (14-methyl-hexadecanoyl, anteiso-C17) + 0.0085871 Phosphatidylglycerol (15-methyl-hexadecanoyl, iso-C17) + 0.17619 L-phenylalanine + 0.0079397 Protoheme + 0.16103 L-proline + Protein biosynthesis + 0.0079397 Putrescine + 0.0079397 Pyridoxal 5-phosphate + 0.0079397 Ubiquinone-8 + 0.0079397 Riboflavin + RNA transcription + 0.21675 L-serine + 0.0079397 Siroheme + 0.0079397 sulfate + 0.0079397 Spermidine + 0.0018061 Stearoyllipoteichoic acid (n=24), linked, unsubstituted + 0.0018061 Stearoyllipoteichoic acid (n=24), linked, N-acetyl-D-glucosamine + 0.0018061 Stearoyllipoteichoic acid (n=24), linked, D-alanine substituted + 0.0018061 Stearoyllipoteichoic acid (n=24), linked, glucose substituted + 0.0018061 minor teichoic acid (acetylgalactosamine glucose phosphate, n=30) + 0.0079397 5,6,7,8-Tetrahydrofolate + 0.0079397 Thiamine diphosphate + 0.18684 L-threonine + 0.054496 L-tryptophan + 0.11104 L-tyrosine + 0.0018061 Undecaprenyl diphosphate + 0.028225 UTP + 0.30772 L-valine + 0.0079397 Zinc → 0.0072242 Peptidoglycan polymer (n-1 subunits) + 41.257 ADP + 0.0079397 apoprotein + Produced biomass + 0.0079397 Cobinamide + 0.0079397 5,6-Dimethylbenzimidazole + 45.354 H2O + 41.2491 phosphate + 0.1849 Diphosphate | cytosol | - | - | -

Genes: SAG0043_RS116430, SAG0043_RS116420, WP_000068054.1, SAG0043_RS116440, SAG0043_RS116435, SAG0043_RS116425, 1154801.3.1423.peg, 1154801.3.1424.peg, SAG0043_RS112535, WP_001044158.1, SAG0043_RS113995, WP_000151500.1, QOR44_RS02615, SAG0043_RS114000, WP_000659009.1, SAG0043_RS117030, WP_000137253.1, nox